One subsystem of AGORA2 Escherichia coli 2866350, a genome-scale metabolic model of Escherichia coli 2866350, version 2.01: 185 reactions and 4 genes.

1. 1-hydroxy S-ibuprofen beta-glucuronidase
   1-hydroxy S-ibuprofen-glucuronide + H2O => 1-hydroxy S-ibuprofen + D-glucuronate + H+  (cytosol)
   Genes: 1116027.3.2031_56.peg

2. 1-OH-midazolam-glucuronide beta-glucuronidase
   1-OH-midazolam-glucuronide + H2O => 1-OH-midazolam + D-glucuronate  (cytosol)
   Genes: 1116027.3.2031_56.peg

3. 2-hydroxy-atorvastatin-acyl-glucuronide beta-glucuronidase
   2-hydroxy-atorvastatin-acyl-glucuronide + H2O => 2-hydroxy-atorvastatin-acid / ortho-hydroxy-atorvastatin acid + D-glucuronate + H+  (cytosol)
   Genes: 1116027.3.2031_56.peg

4. 2-hydroxy-atorvastatin-lactone-glucuronide beta-glucuronidase
   2-hydroxy-atorvastatin-lactone-glucuronide + H2O => 2-hydroxy-atorvastatin-lactone / ortho-hydroxy-atorvastatin lactone + D-glucuronate  (cytosol)
   Genes: 1116027.3.2031_56.peg

5. 2-hydroxy-S-ibuprofen beta-glucuronidase
   2-hydroxy S-ibuprofen-glucuronide + H2O => 2-hydroxy-S-ibuprofen + D-glucuronate + H+  (cytosol)
   Genes: 1116027.3.2031_56.peg

6. 2-Hydroxy Carbamazepine Glucuronide beta-glucuronidase
   2-Hydroxy Carbamazepine Glucuronide + H2O => 2-Hydroxycarbamazepine + D-glucuronate  (cytosol)
   Genes: 1116027.3.2031_56.peg

7. 2-Hydroxymetronidazole Glucuronide beta-glucuronidase
   2-Hydroxymetronidazole Glucuronide + H2O => 2-Hydroxymetronidazole + D-glucuronate  (cytosol)
   Genes: 1116027.3.2031_56.peg

8. 3-hydroxy S-ibuprofen beta-glucuronidase
   3-hydroxy S-ibuprofen-glucuronide + H2O => 3-hydroxy S-ibuprofen + D-glucuronate + H+  (cytosol)
   Genes: 1116027.3.2031_56.peg

9. 3-Hydroxy Carbamazepine Glucuronide beta-glucuronidase
   3-Hydroxy Carbamazepine Glucuronide + H2O => 3-Hydroxycarbamazepine + D-glucuronate  (cytosol)
   Genes: 1116027.3.2031_56.peg

10. 3-Hydroxydesloratadine Glucuronide beta-glucuronidase
   3-Hydroxydesloratadine Glucuronide + H2O => 3-Hydroxydesloratadine + D-glucuronate  (cytosol)
   Genes: 1116027.3.2031_56.peg

11. 3-Hydroxy N-Desethylamiodarone Glucuronide (3-Hydroxy_MDEA_Glc) (M15) beta-glucuronidase
   3-Hydroxy N-Desethylamiodarone Glucuronide (3-Hydroxy_MDEA_Glc) (M15) + H2O => 3-Hydroxy N-Desethylamiodarone (3-Hydroxy_MDEA) (M8) + D-glucuronate  (cytosol)
   Genes: 1116027.3.2031_56.peg

12. 3-Hydroxymorphinan O-Glucuronide beta-glucuronidase
   3-Hydroxymorphinan O-Glucuronide + H2O => 3-Hydroxymorphinan + D-glucuronate  (cytosol)
   Genes: 1116027.3.2031_56.peg

13. 4-Dehydroxytempol 1-O-Glucuronide beta-glucuronidase
   4-Dehydroxytempol 1-O-Glucuronide + H2O => 4-Dehydroxytempol + D-glucuronate + H+  (cytosol)
   Genes: 1116027.3.2031_56.peg

14. 4-OH-midazolam-glucuronide beta-glucuronidase
   4-OH-midazolam-glucuronide + H2O => 4-OH-midazolam + D-glucuronate  (cytosol)
   Genes: 1116027.3.2031_56.peg

15. 4-Hydroxydiclofenac Glucuronide beta-glucuronidase
   4-Hydroxydiclofenac Glucuronide + H2O => 4-Hydroxydiclofenac + D-glucuronate + H+  (cytosol)
   Genes: 1116027.3.2031_56.peg

16. 4-Hydroxybenzyl Ketoprofen Glucuronide beta-glucuronidase
   4-Hydroxybenzyl Ketoprofen Glucuronide + H2O => 4-Hydroxybenzyl Ketoprofen + D-glucuronate + H+  (cytosol)
   Genes: 1116027.3.2031_56.peg

17. 4-Hydroxy Levamisole Glucuronide beta-glucuronidase
   4-Hydroxy Levamisole Glucuronide + H2O => 4-Hydroxy Levamisole (M1) + D-glucuronate  (cytosol)
   Genes: 1116027.3.2031_56.peg

18. 4-Hydroxymethamphetamine Glucuronide beta-glucuronidase
   4-Hydroxymethamphetamine Glucuronide + H2O => 4-Hydroxymethamphetamine + D-glucuronate + H+  (cytosol)
   Genes: 1116027.3.2031_56.peg

19. 4-Hydroxypropranolol Glucuronide beta-glucuronidase
   4-Hydroxypropranolol Glucuronide + H2O => 4-Hydroxypropanolol + D-glucuronate  (cytosol)
   Genes: 1116027.3.2031_56.peg

20. 4-Hydroxy Triazolam Glucuronide beta-glucuronidase
   4-Hydroxy Triazolam Glucuronide + H2O => 4-Hydroxytriazolam + D-glucuronate  (cytosol)
   Genes: 1116027.3.2031_56.peg

21. 4-Hydroxyvoriconazole Glucuronide beta-glucuronidase
   4-Hydroxyvoriconazole Glucuronide + H2O => 4-Hydroxyvoriconazole + D-glucuronate + H+  (cytosol)
   Genes: 1116027.3.2031_56.peg

22. Dihydrouracil Dehydrogenase (NADP) (5,6-dihydro-fluorouracil)
   5,6-Dihydro-5-fluorouracil + NADP+ <=> 5-Fluorouracil + H+ + NADPH  (cytosol)
   Genes: 1116027.3.2585_36.peg

23. 5-hydroxy-fluvastatin-glucuronide beta-glucuronidase
   5-hydroxy-fluvastatin-glucuronide + H2O => 5-hydroxy-fluvastatin + D-glucuronate  (cytosol)
   Genes: 1116027.3.2031_56.peg

24. 5-Hydroxy-Sulfapyridine-O-Glucuronide beta-glucuronidase
   5-Hydroxy-Sulfapyridine-O-Glucuronide + H2O => 5-Hydroxy-Sulfapyridine + D-glucuronate + H+  (cytosol)
   Genes: 1116027.3.2031_56.peg

25. 6-beta-OH-gliclazide-glucuronide beta-glucuronidase
   6-beta-OH-gliclazide-glucuronide + H2O => 6-beta-OH-gliclazide + D-glucuronate  (cytosol)
   Genes: 1116027.3.2031_56.peg

26. 6-hydroxy-fluvastatin-glucuronide beta-glucuronidase
   6-hydroxy-fluvastatin-glucuronide + H2O => 6-hydroxy-fluvastatin + D-glucuronate  (cytosol)
   Genes: 1116027.3.2031_56.peg

27. 7-beta-OH-gliclazide beta-glucuronidase
   7-beta-OH-gliclazide-glucuronide + H2O => 7-beta-OH-gliclazide + D-glucuronate  (cytosol)
   Genes: 1116027.3.2031_56.peg

28. 7-hydroxy-Efavirenz Glucuronide beta-glucuronidase
   7-hydroxy-Efavirenz Glucuronide + H2O => 7-hydroxy-Efavirenz + D-glucuronate + H+  (cytosol)
   Genes: 1116027.3.2031_56.peg

29. 8 14-Dihydroxyefavirenz Glucuronide beta-glucuronidase
   8,14-Dihydroxyefavirenz Glucuronide + H2O => 8,14-Dihydroxyefavirenz + D-glucuronate + H+  (cytosol)
   Genes: 1116027.3.2031_56.peg

30. 8-hydroxy-Efavirenz Glucuronide beta-glucuronidase
   8-hydroxy-Efavirenz Glucuronide + H2O => 8-hydroxy-Efavirenz + D-glucuronate + H+  (cytosol)
   Genes: 1116027.3.2031_56.peg

31. 5-aminosalicylic acid acetylation
   5-Aminosalicylic Acid (Mesalamine) + Acetyl-CoA => N-Acetyl-5-Aminosalicylic Acid + CoA  (cytosol)
   Genes: 1116027.3.1844_48.peg

32. Acetaminophen glucuronide beta-glucuronidase
   Acetaminophen glucuronide + H2O => acetaminophen/ paracetamol + D-glucuronate  (cytosol)
   Genes: 1116027.3.2031_56.peg

33. Acetaminophen Glucuronide beta-glucuronidase
   Acetaminophen Glucuronide + H2O => acetaminophen/ paracetamol + D-glucuronate  (cytosol)
   Genes: 1116027.3.2031_56.peg

34. Acetyl 4-Aminobenzoylglycine Glucuronide beta-glucuronidase
   Acetyl 4-Aminobenzoylglycine Glucuronide + H2O => Acetyl 4-Aminobenzoylglycine + D-glucuronate  (cytosol)
   Genes: 1116027.3.2031_56.peg

35. Glycerone Phosphate Phosphohydrolase (Fostamatinib), periplasmatic
   O2 [periplasm] + R788 (Fostamatinib) [periplasm] => CO2 [periplasm] + H+ [cytosol] + phosphate [cytosol] + R406 [periplasm]

36. 4-Hydroxyalprazolam Glucuronide beta-glucuronidase
   4-Hydroxyalprazolam Glucuronide + H2O => 4-Hydroxyalprazolam + D-glucuronate  (cytosol)
   Genes: 1116027.3.2031_56.peg

37. Alpha-Hydroxyalprazolam Glucuronide beta-glucuronidase
   Alpha-Hydroxyalprazolam Glucuronide + H2O => Alpha-Hydroxyalprazolam + D-glucuronate  (cytosol)
   Genes: 1116027.3.2031_56.peg

38. Desmethylalfentanil Glucuronide (AM14 Glucuronide) beta-glucuronidase
   Desmethylalfentanil Glucuronide (AM14 Glucuronide) + H2O => Desmethylalfentanil (AM14) + D-glucuronate + H+  (cytosol)
   Genes: 1116027.3.2031_56.peg

39. AM1c-glucuronide (cyclosporine) beta-glucuronidase
   AM1c-glucuronide (cyclosporine) + H2O => AM1c (cyclosporine) + D-glucuronate  (cytosol)
   Genes: 1116027.3.2031_56.peg

40. N-(4-Hydroxyphenyl)Propanamide Glucuronide (AM5 Glucuronide) beta-glucuronidase
   N-(4-Hydroxyphenyl)Propanamide Glucuronide (AM5 Glucuronide) + H2O => N-(4-Hydroxyphenyl)Propanamide (AM5) + D-glucuronate + H+  (cytosol)
   Genes: 1116027.3.2031_56.peg

41. Desmethylnoralfentanil Glucuronide (AM6 Glucuronide) beta-glucuronidase
   Desmethylnoralfentanil Glucuronide (AM6 Glucuronide) + H2O => Desmethylnoralfentanil (AM6) + D-glucuronate + H+  (cytosol)
   Genes: 1116027.3.2031_56.peg

42. Carboxylamiodarone Glucuronide (M19) beta-glucuronidase
   Carboxylamiodarone Glucuronide (M19) + H2O => Carboxylamiodarone (M12) + D-glucuronate + H+  (cytosol)
   Genes: 1116027.3.2031_56.peg

43. Amiodarone Glucuronide (M16) beta-glucuronidase
   Amiodarone Glucuronide (M16) + H2O => Amiodarone + D-glucuronate + H+  (cytosol)
   Genes: 1116027.3.2031_56.peg

44. Amantadine M6 Glucuronide beta-glucuronidase
   Amantadine M6 Glucuronide + H2O => Oxidation Product Of M3 M6 + D-glucuronate  (cytosol)
   Genes: 1116027.3.2031_56.peg

45. 4-Aminobenzoylglycine Glucuronide beta-glucuronidase
   4-Aminobenzoylglycine Glucuronide + H2O => 4-Aminobenzoylglycine + D-glucuronate  (cytosol)
   Genes: 1116027.3.2031_56.peg

46. atorvastatin-acyl-glucuronide / G2 beta-glucuronidase
   atorvastatin-acyl-glucuronide / G2 => atorvastatin-lactone + D-glucuronate  (cytosol)
   Genes: 1116027.3.2031_56.peg

47. atorvastatin-ether-glucuronide -G1 beta-glucuronidase
   atorvastatin-ether-glucuronide -G1 + 2 H2O => atorvastatin-acid + 2 D-glucuronate  (cytosol)
   Genes: 1116027.3.2031_56.peg

48. atorvastatin-lactone-ether-glucuronide / G3 beta-glucuronidase
   atorvastatin-lactone-ether-glucuronide / G3 + H2O => atorvastatin-lactone + D-glucuronate  (cytosol)
   Genes: 1116027.3.2031_56.peg

49. Bis-(P-Hydroxy-Phenyl)-Pyridyl-2-Methane Glucuronide beta-glucuronidase
   Bis-(P-Hydroxy-Phenyl)-Pyridyl-2-Methane Glucuronide + H2O => (Bis-(P-Hydroxyphenyl)-Pyridyl-2-Methane + D-glucuronate + H+  (cytosol)
   Genes: 1116027.3.2031_56.peg

50. BILR M10 beta-glucuronidase
   BILR M10 + H2O => BILR 355 + D-glucuronate + H+  (cytosol)
   Genes: 1116027.3.2031_56.peg

51. BILR M12 beta-glucuronidase
   BILR M12 + H2O => BILR M7 + D-glucuronate + H+  (cytosol)
   Genes: 1116027.3.2031_56.peg

52. BILR M15 beta-glucuronidase
   BILR M15 + H2O => BILR M14 + D-glucuronate + H+  (cytosol)
   Genes: 1116027.3.2031_56.peg

53. BILR M16 beta-glucuronidase
   BILR M16 + H2O => BILR 355 + D-glucuronate + H+  (cytosol)
   Genes: 1116027.3.2031_56.peg

54. Bosentan Glucuronide beta-glucuronidase
   Bosentan Glucuronide + H2O => Bosentan + D-glucuronate + H+  (cytosol)
   Genes: 1116027.3.2031_56.peg

55. Benzoic Acid Glucuronide beta-glucuronidase
   Benzoic Acid Glucuronide + H2O => benzoate + D-glucuronate + H+  (cytosol)
   Genes: 1116027.3.2031_56.peg

56. Chloramphenicol Microbiota nitroreduction, periplasmatic
   Chloramphenicol [periplasm] + H+ [cytosol] + NADPH [cytosol] <=> H2O [cytosol] + NADP+ [cytosol] + Nitrosochloramphenicol [periplasm]

57. S-carboxy ibuprofen beta-glucuronidase
   S-carboxy ibuprofen glucuronide + H2O => S-carboxy ibuprofen + D-glucuronate + H+  (cytosol)
   Genes: 1116027.3.2031_56.peg

58. Carbamazepine Glucuronide beta-glucuronidase
   Carbamazepine Glucuronide + H2O => Carbamazepine + D-glucuronate  (cytosol)
   Genes: 1116027.3.2031_56.peg

59. Cytochrome Cbb3 oxidase (Ubiquinol), periplasmatic
   4 H+ [cytosol] + 0.5 O2 [cytosol] + Ubiquinol-8 [cytosol] => H2O [cytosol] + 4 H+ [periplasm] + Ubiquinone-8 [cytosol]

60. CD6168 Glucuronide beta-glucuronidase
   CD6168 Glucuronide + H2O => CD6168 + D-glucuronate + 2 H+  (cytosol)
   Genes: 1116027.3.2031_56.peg

61. Chloramphenicol 3-Glucuronide beta-glucuronidase
   Chloramphenicol 3-Glucuronide + H2O => Chloramphenicol + D-glucuronate  (cytosol)
   Genes: 1116027.3.2031_56.peg

62. Carboxycelecoxib Glucuronide beta-glucuronidase
   Carboxycelecoxib Glucuronide + H2O => Carboxycelecoxib + D-glucuronate + H+  (cytosol)
   Genes: 1116027.3.2031_56.peg

63. Celecoxib Glucuronide beta-glucuronidase
   Celecoxib Glucuronide + H2O => Celecoxib + D-glucuronate  (cytosol)
   Genes: 1116027.3.2031_56.peg

64. Clopidogrel Acyl-Beta-D-Glucuronide beta-glucuronidase
   Clopidogrel Acyl-Beta-D-Glucuronide + H2O => Clopidogrel Carboxylic Acid + D-glucuronate  (cytosol)
   Genes: 1116027.3.2031_56.peg

65. cerivastatin-M1-glucuronide beta-glucuronidase
   cerivastatin-M1-glucuronide + H2O => cerivastatin-M1 + D-glucuronate  (cytosol)
   Genes: 1116027.3.2031_56.peg

66. cerivastatin-M23-glucuronide beta-glucuronidase
   cerivastatin-M23-glucuronide + H2O => cerivastatin-M23 + D-glucuronate  (cytosol)
   Genes: 1116027.3.2031_56.peg

67. Clonazepam Microbiota nitroreduction, periplasmatic
   Clonazepam [periplasm] + 3 H+ [cytosol] + 3 NADPH [cytosol] <=> 7-Aminoclonazepam [periplasm] + 2 H2O [cytosol] + 3 NADP+ [cytosol]

68. Deaminated Amiodarone Glucuronide (M14) beta-glucuronidase
   Deaminated Amiodarone Glucuronide (M14) + H2O => Deaminated Amiodarone (M5) + D-glucuronate  (cytosol)
   Genes: 1116027.3.2031_56.peg

69. Diclofenac Acyl Glucuronide beta-glucuronidase
   Diclofenac Acyl Glucuronide + H2O => Diclofenac + D-glucuronate + H+  (cytosol)
   Genes: 1116027.3.2031_56.peg

70. Di-N-Desethylamiodarone Glucuronide Conjugate (DDEA_Glc) beta-glucuronidase
   Di-N-Desethylamiodarone Glucuronide Conjugate (DDEA_Glc) + H2O => Di-N-Desethylamiodarone (DDEA) + D-glucuronate  (cytosol)
   Genes: 1116027.3.2031_56.peg

71. Desmethylastemozole Glucuronide beta-glucuronidase
   Desmethylastemozole Glucuronide + H2O => Desmethylastemizole + D-glucuronate  (cytosol)
   Genes: 1116027.3.2031_56.peg

72. Digoxin 16-Glucuronide beta-glucuronidase
   Digoxin 16-Glucuronide + H2O => Digoxin + D-glucuronate + H+  (cytosol)
   Genes: 1116027.3.2031_56.peg

73. Deleobuvir Glucuronide beta-glucuronidase
   Deleobuvir Glucuronide + H2O => Deleobuvir + D-glucuronate + 2 H+  (cytosol)
   Genes: 1116027.3.2031_56.peg

74. Donepezil Metabolite M11 beta-glucuronidase
   Donepezil Metabolite M11 + H2O => 6-O-Desmethyldonepezil + D-glucuronate  (cytosol)
   Genes: 1116027.3.2031_56.peg

75. Donepezil Metabolite M12 beta-glucuronidase
   Donepezil Metabolite M12 + H2O => 5-O-Desmethyl Donepezil + D-glucuronate  (cytosol)
   Genes: 1116027.3.2031_56.peg

76. Donepezil Metabolite M13 beta-glucuronidase
   Donepezil Metabolite M13 + H2O => Donepezil Metabolite M9 + D-glucuronate  (cytosol)
   Genes: 1116027.3.2031_56.peg

77. Donepezil Metabolite M14 beta-glucuronidase
   Donepezil Metabolite M14 + H2O => Donepezil Metabolite M9 + D-glucuronate  (cytosol)
   Genes: 1116027.3.2031_56.peg

78. Etravarine Dihydroxylated Glucuronide beta-glucuronidase
   Etravarine Dihydroxylated Glucuronide + H2O => Etravarine Dihydroxylated (M4, M5, M6) + D-glucuronate + H+  (cytosol)
   Genes: 1116027.3.2031_56.peg

79. Dihydroxyvoriconazole Glucuronide beta-glucuronidase
   Dihydroxyvoriconazole Glucuronide + H2O => Dihydroxyvoriconazole + D-glucuronate + H+  (cytosol)
   Genes: 1116027.3.2031_56.peg

80. Dextrorphan O-Glucuronide beta-glucuronidase
   Dextrorphan O-Glucuronide + H2O => Dextrorphan + D-glucuronate + H+  (cytosol)
   Genes: 1116027.3.2031_56.peg

81. Efavirenz Glucuronide beta-glucuronidase
   Efavirenz Glucuronide + H2O => Efavirenz + D-glucuronate + H+  (cytosol)
   Genes: 1116027.3.2031_56.peg

82. Eltrombopag Glucuronide (M2) beta-glucuronidase
   Eltrombopag Glucuronide (M2) + H2O => Eltrombopag + D-glucuronate + H+  (cytosol)
   Genes: 1116027.3.2031_56.peg

83. Eltrombopag M4 (Glucuronide Conjugate) beta-glucuronidase
   Eltrombopag M4 (Glucuronide Conjugate) + H2O => D-glucuronate + H+ + Sb_Y (Intermediate Of M4)  (cytosol)
   Genes: 1116027.3.2031_56.peg

84. Estradiol-17-glucuronide beta-glucuronidase
   17beta-estradiol 3-glucosiduronic acid + H2O => Estradiol c + D-glucuronate + H+  (cytosol)
   Genes: 1116027.3.2031_56.peg

85. Estriol-16-glucuronide beta-glucuronidase
   16-Glucuronide-estriol + H2O => Estriol c + D-glucuronate + H+  (cytosol)
   Genes: 1116027.3.2031_56.peg

86. Estrone-3-glucuronide beta-glucuronidase
   estrone 3-glucosiduronic acid + H2O => Estrone cytosol + D-glucuronate + H+  (cytosol)
   Genes: 1116027.3.2031_56.peg

87. Ezetimibe Glucuronide beta-glucuronidase
   Ezetimibe Glucuronide + H2O => Ezetimibe + D-glucuronate  (cytosol)
   Genes: 1116027.3.2031_56.peg

88. Cytosine Deaminase (5-Fluorocytosine)
   5-Fluorocytosine + H2O + H+ => 5-Fluorouracil + Ammonium  (cytosol)
   Genes: 1116027.3.608.peg

89. Cytosine Deaminase (5-Fluorocytosine), periplasmatic
   5-Fluorocytosine + H2O + H+ => 5-Fluorouracil + Ammonium  (periplasm)

90. fluvstatin-glucuronide beta-glucuronidase
   fluvstatin-glucuronide + H2O => fluvastatin + D-glucuronate  (cytosol)
   Genes: 1116027.3.2031_56.peg

91. des-isopropyl-dihydro-fluvastatin-tetranor-glucuronide beta-glucuronidase
   des-isopropyl-dihydro-fluvastatin-tetranor-glucuronide + H2O => des-isopropyl-dihydro-fluvastatin-tetranor + D-glucuronate  (cytosol)
   Genes: 1116027.3.2031_56.peg

92. Galantamine Glucuronide beta-glucuronidase
   Galantamine Glucuronide + H2O => D-glucuronate + Galantamine  (cytosol)
   Genes: 1116027.3.2031_56.peg

93. Gemfibrozil 1-O-Beta-Glucuronide beta-glucuronidase
   Gemfibrozil 1-O-Beta-Glucuronide + H2O => D-glucuronate + Gemfibrozil + H+  (cytosol)
   Genes: 1116027.3.2031_56.peg

94. M3 Glucuronide beta-glucuronidase
   M3 Glucuronide + H2O => D-glucuronate + Gemfibrozil M3 (Benzoic Acid Metabolite) + H+  (cytosol)
   Genes: 1116027.3.2031_56.peg

95. M2 Glucuronide beta-glucuronidase
   M2 Glucuronide + H2O => D-glucuronate + Gemfibrozil M2 (Benzyl Alcohol Metabolite) + H+  (cytosol)
   Genes: 1116027.3.2031_56.peg

96. M1 Glucuronide beta-glucuronidase
   M1 Glucuronide + H2O => D-glucuronate + Gemfibrozil M1 (4-Ring Hydroxylated Metabolite) + H+  (cytosol)
   Genes: 1116027.3.2031_56.peg

97. glucuronide-thiomethyl-acetaminophen conjugate beta-glucuronidase
   glucuronide-thiomethyl-acetaminophen conjugate + H2O => D-glucuronate + thiomethyl-conjugate-acetaminophen  (cytosol)
   Genes: 1116027.3.2031_56.peg

98. H+/K+ Gastric/Non-Gastric P-ATPase And ABC ATPase, periplasmatic, EC 3.6.3.10, 3.6.3.12
   ATP [cytosol] + H2O [cytosol] + potassium [periplasm] => ADP [cytosol] + H+ [periplasm] + potassium [cytosol] + phosphate [cytosol]

99. Hesperetin 3 7-Diglucuronide beta-glucuronidase
   H2O + Hesperetin 3,7-Diglucuronide => D-glucuronate + Hesperetin 7-O-Glucuronide (Aglycone Of Hesperidin)  (cytosol)
   Genes: 1116027.3.2031_56.peg

100. Hesperetin 7-O-Glucuronide (Aglycone Of Hesperidin) beta-glucuronidase
   H2O + Hesperetin 7-O-Glucuronide (Aglycone Of Hesperidin) => D-glucuronate + Hesperetin  (cytosol)
   Genes: 1116027.3.2031_56.peg

101. Hesperetin 3 7-Diglucuronide beta-glucuronidase
   H2O + Hesperetin 3,7-Diglucuronide => D-glucuronate + Hesperetin 3-O-Glucuronide (Aglycone Of Hesperidin)  (cytosol)
   Genes: 1116027.3.2031_56.peg

102. Hesperetin 3-O-Glucuronide (Aglycone Of Hesperidin) beta-glucuronidase
   H2O + Hesperetin 3-O-Glucuronide (Aglycone Of Hesperidin) => D-glucuronate + Hesperetin  (cytosol)
   Genes: 1116027.3.2031_56.peg

103. Hesperetin 3-O-Glucuronide 7-Sulfate beta-glucuronidase
   H2O + Hesperetin 3-O-Glucuronide 7-Sulfate => D-glucuronate + H+ + Hesperetin 7-O-Sulfate  (cytosol)
   Genes: 1116027.3.2031_56.peg

104. Hesperetin 7-O-Glucuronide 3-Sulfate beta-glucuronidase
   H2O + Hesperetin 7-O-Glucuronide 3-Sulfate => D-glucuronate + H+ + Hesperetin 3-O-Sulfate  (cytosol)
   Genes: 1116027.3.2031_56.peg

105. ibuprofen acyl glucuronide beta-glucuronidase
   H2O + ibuprofen acyl glucuronide => D-glucuronate + H+ + ibuprofen-S  (cytosol)
   Genes: 1116027.3.2031_56.peg

106. Indomethacin Glucuronide beta-glucuronidase
   H2O + Indomethacin Glucuronide => D-glucuronate + H+ + Indomethacin  (cytosol)
   Genes: 1116027.3.2031_56.peg

107. Indanyl Glucuronide M1 beta-glucuronidase
   H2O + Indanyl Glucuronide M1 => D-glucuronate + H+ + Indinavir  (cytosol)
   Genes: 1116027.3.2031_56.peg

108. 5-aminosalicylic acid acetylation
   Acetyl-CoA + Isoniazid <=> N-Acetylisoniazid + CoA  (cytosol)
   Genes: 1116027.3.1844_48.peg

109. Isosorbide 5-Mononitrate 2-Beta-D-Glucuronide beta-glucuronidase
   H2O + Isosorbide 5-Mononitrate 2-Beta-D-Glucuronide => D-glucuronate + Isosorbide 5-Mononitrate  (cytosol)
   Genes: 1116027.3.2031_56.peg

110. Ketoprofen Glucuronide beta-glucuronidase
   H2O + Ketoprofen Glucuronide => D-glucuronate + H+ + Ketoprofen (2-(3-Benzoylphenyl)Propionic Acid)  (cytosol)
   Genes: 1116027.3.2031_56.peg

111. Losartan-N1-glucuronide beta-glucuronidase
   H2O + Losartan-N1-glucuronide => D-glucuronate + H+ + Losartan  (cytosol)
   Genes: 1116027.3.2031_56.peg

112. Losartan-M4 (glucuronide derivative) beta-glucuronidase
   H2O + Losartan-M4 (glucuronide derivative) => D-glucuronate + H+ + Losartan-E3174/ losartan-M6  (cytosol)
   Genes: 1116027.3.2031_56.peg

113. Losartan-N2-glucuronide / Losartan-M7 beta-glucuronidase
   H2O + Losartan-N2-glucuronide / Losartan-M7 => D-glucuronate + H+ + Losartan  (cytosol)
   Genes: 1116027.3.2031_56.peg

114. Midazolam-glucuronide beta-glucuronidase
   H2O + Midazolam-Glucuronide => D-glucuronate + H+ + Midazolam  (cytosol)
   Genes: 1116027.3.2031_56.peg

115. Midazolam Glucuronide beta-glucuronidase
   H2O + Midazolam Glucuronide => D-glucuronate + Midazolam  (cytosol)
   Genes: 1116027.3.2031_56.peg

116. Misonidazole Glucuronide beta-glucuronidase
   H2O + Misonidazole Glucuronide => D-glucuronate + Misonidazole  (cytosol)
   Genes: 1116027.3.2031_56.peg

117. Morphine 3-Glucuronide beta-glucuronidase
   H2O + Morphine 3-Glucuronide => D-glucuronate + H+ + Morphine  (cytosol)
   Genes: 1116027.3.2031_56.peg

118. Morphine 6-Glucuronide beta-glucuronidase
   H2O + Morphine 6-Glucuronide => D-glucuronate + H+ + Morphine  (cytosol)
   Genes: 1116027.3.2031_56.peg

119. Metronidazole Beta-D-Glucuronide beta-glucuronidase
   H2O + Metronidazole Beta-D-Glucuronide => D-glucuronate + Metronidazole  (cytosol)
   Genes: 1116027.3.2031_56.peg

120. Nisoldipine (M5) Glucuronide beta-glucuronidase
   H2O + Nisoldipine (M5) Glucuronide => D-glucuronate + H+ + Nisoldipine (M5)  (cytosol)
   Genes: 1116027.3.2031_56.peg

121. Norverapamil Glucuronide beta-glucuronidase
   H2O + H+ + Norverapamil Glucuronide => D-glucuronate + Norverapamil  (cytosol)
   Genes: 1116027.3.2031_56.peg

122. beta-glucuronidase reaction product export Norverapamil, periplasmatic
   Norverapamil [cytosol] => Norverapamil [periplasm]

123. Nitrazepam Microbiota nitroreduction, periplasmatic
   3 H+ [periplasm] + 3 NADPH [cytosol] + Nitrazepam, Benzalin, Neozepam [periplasm] <=> 7-Amino Nitrozepam [periplasm] + 2 H2O [periplasm] + 3 NADP+ [cytosol]

124. N-Hydroxylated Phenacetin Glucuronide beta-glucuronidase
   N-Hydroxylated Phenacetin Glucuronide + H2O => N-Hydroxylated Phenacetin + D-glucuronate  (cytosol)
   Genes: 1116027.3.2031_56.peg

125. O-Desmethylepigalantamine Glucuronide beta-glucuronidase
   H2O + O-Desmethylepigalantamine Glucuronide => D-glucuronate + O-Desmethylepigalantamine  (cytosol)
   Genes: 1116027.3.2031_56.peg

126. O-Desmethylgalantamine Glucuronide beta-glucuronidase
   H2O + O-Desmethylgalantamine Glucuronide => D-glucuronate + O-Desmethylgalantamine  (cytosol)
   Genes: 1116027.3.2031_56.peg

127. Etravarine Monohydroxylated Glucuronide (M7) beta-glucuronidase
   H2O + Etravarine Monohydroxylated Glucuronide (M7) => D-glucuronate + H+ + Etravarine Monohydroxylated (M1, M2, M3)  (cytosol)
   Genes: 1116027.3.2031_56.peg

128. Phenobarbital O-Glucuronide beta-glucuronidase
   H2O + Phenobarbital O-Glucuronide => D-glucuronate + P-Hydroxyphenobarbital  (cytosol)
   Genes: 1116027.3.2031_56.peg

129. 3-(3-Hydroxyphenyl)Propionate Glucuronide beta-glucuronidase
   H2O + 3-(3-Hydroxyphenyl)Propionate Glucuronide => D-glucuronate + p-hydroxyphenylpropionic acid  (cytosol)
   Genes: 1116027.3.2031_56.peg

130. Phenacetin Glucuronide beta-glucuronidase
   H2O + Phenacetin Glucuronide => N-Hydroxylated Phenacetin + D-glucuronate  (cytosol)
   Genes: 1116027.3.2031_56.peg

131. Probenecid Acyl Beta-D-Glucuronide beta-glucuronidase
   H2O + Probenecid Acyl Beta-D-Glucuronide => D-glucuronate + H+ + Probenecid  (cytosol)
   Genes: 1116027.3.2031_56.peg

132. Prontosil Glucuronide beta-glucuronidase
   H2O + Prontosil Glucuronide => D-glucuronate + Prontosil  (cytosol)
   Genes: 1116027.3.2031_56.peg

133. Propranolol Glucuronide beta-glucuronidase
   H2O + Propranolol Glucuronide => D-glucuronate + Propranolol  (cytosol)
   Genes: 1116027.3.2031_56.peg

134. Paroxetine Mii Glucuronide beta-glucuronidase
   H2O + Paroxetine Mii Glucuronide => D-glucuronate + H+ + Paroxetine Mii  (cytosol)
   Genes: 1116027.3.2031_56.peg

135. Paroxetine Mi Glucuronide beta-glucuronidase
   H2O + Paroxetine Mi Glucuronide => D-glucuronate + H+ + Paroxetine Mi  (cytosol)
   Genes: 1116027.3.2031_56.peg

136. pitavastatin-glucuronide beta-glucuronidase
   2 H2O + pitavastatin-glucuronide => 2 D-glucuronate + 2 H+ + pitavastatin  (cytosol)
   Genes: 1116027.3.2031_56.peg

137. pravastatin glucuronide beta-glucuronidase
   H2O + pravastatin glucuronide => D-glucuronate + pravastatin  (cytosol)
   Genes: 1116027.3.2031_56.peg

138. Lactam N-Glucuronide Of R406 beta-glucuronidase
   H2O + Lactam N-Glucuronide Of R406 => D-glucuronate + H+ + R406  (cytosol)
   Genes: 1116027.3.2031_56.peg

139. Glucuronide R529 beta-glucuronidase
   H2O + Glucuronide R529 => D-glucuronate + H+ + R529  (cytosol)
   Genes: 1116027.3.2031_56.peg

140. Regorafenib-glucuronide beta-glucuronidase
   H2O + regorafenib-N-ß-glucuronide => D-glucuronate + H+ + Regorafenib  (cytosol)
   Genes: 1116027.3.2031_56.peg

141. Repaglinide Acyl-Beta-D-Glucuronide beta-glucuronidase
   H2O + Repaglinide Acyl-Beta-D-Glucuronide => D-glucuronate + H+ + Repaglinide  (cytosol)
   Genes: 1116027.3.2031_56.peg

142. SKF 104557 Carbamyl Glucuronide beta-glucuronidase
   H2O + SKF 104557 Carbamyl Glucuronide => CO2 + D-glucuronate + H+ + SKF 104557 (N-Despropyl Ropinirole)  (cytosol)
   Genes: 1116027.3.2031_56.peg

143. SKF 96990 Glucuronide beta-glucuronidase
   H2O + SKF 96990 Glucuronide => D-glucuronate + SKF 96990  (cytosol)
   Genes: 1116027.3.2031_56.peg

144. SKF 89124 Glucuronide beta-glucuronidase
   H2O + SKF 89124 Glucuronide => D-glucuronate + Hydroxy Ropinirole  (cytosol)
   Genes: 1116027.3.2031_56.peg

145. rosuvastatin-glucuronide beta-glucuronidase
   2 H2O + rosuvastatin-glucuronide => 2 D-glucuronate + 2 H+ + rosuvastatin  (cytosol)
   Genes: 1116027.3.2031_56.peg

146. R-6-Hydroxywarfarin Glucuronate beta-glucuronidase
   R-6-Hydroxywarfarin Glucuronate + H2O => R-6-Hydroxywarfarin + D-glucuronate + 2 H+  (cytosol)
   Genes: 1116027.3.2031_56.peg

147. R-7-Hydroxy Warfarin Glucuronate beta-glucuronidase
   R-7-Hydroxy Warfarin Glucuronate + H2O => R-7-Hydroxywarfarin + D-glucuronate + 2 H+  (cytosol)
   Genes: 1116027.3.2031_56.peg

148. R-8-Hydroxywarfarin Glucuronate beta-glucuronidase
   R-8-Hydroxywarfarin Glucuronate + H2O => R-8-Hydroxywarfarin + D-glucuronate + 2 H+  (cytosol)
   Genes: 1116027.3.2031_56.peg

149. SCH 488128 beta-glucuronidase
   H2O + SCH 488128 => Ezetimibe + D-glucuronate  (cytosol)
   Genes: 1116027.3.2031_56.peg

150. SCH 57871 Glucuronide beta-glucuronidase
   H2O + SCH 57871 Glucuronide => D-glucuronate + SCH 57871  (cytosol)
   Genes: 1116027.3.2031_56.peg

151. Selenate reductase (2-demethylmenaquinone), periplasmatic
   2-Demethylmenaquinol 8 [cytosol] + selenate [periplasm] => 2-Demethylmenaquinone 8 [cytosol] + H2O [periplasm] + selenite [periplasm]

152. Selenate reductase (Menaquinol), periplasmatic
   Menaquinol 8 [cytosol] + selenate [periplasm] => H2O [periplasm] + Menaquinone 8 [cytosol] + selenite [periplasm]

153. Nw 1689 Acyl Glucuronide beta-glucuronidase
   H2O + Nw 1689 Acyl Glucuronide => D-glucuronate + H+ + Nw 1689 (N-Dealkylated Safinamide)  (cytosol)
   Genes: 1116027.3.2031_56.peg

154. Sulfathiazole Glucuronide beta-glucuronidase
   H2O + Sulfathiazole Glucuronide => D-glucuronate + Sulfathiazole  (cytosol)
   Genes: 1116027.3.2031_56.peg

155. simvastatin-acyl-glucuronide beta-glucuronidase
   H2O + simvastatin-acyl-glucuronide => D-glucuronate + H+ + simvastatin dihydroxy acid form  (cytosol)
   Genes: 1116027.3.2031_56.peg

156. 2-Sulfamoylacetylphenol Glucuronide beta-glucuronidase
   H2O + 2-Sulfamoylacetylphenol Glucuronide => D-glucuronate + H+ + 2-Sulfamoylacetylphenol  (cytosol)
   Genes: 1116027.3.2031_56.peg

157. SN38 glucuronide beta-glucuronidase
   H2O + SN38 glucuronide => D-glucuronate + H+ + SN-38  (cytosol)
   Genes: 1116027.3.2031_56.peg

158. Sulfinpyrazone Glucuronide beta-glucuronidase
   H2O + Sulfinpyrazone Glucuronide => D-glucuronate + Sulfinpyrazone  (cytosol)
   Genes: 1116027.3.2031_56.peg

159. Sulfinpyrazone Sulfone Glucuronide beta-glucuronidase
   H2O + Sulfinpyrazone Sulfone Glucuronide => D-glucuronate + Sulfinpyrazone Sulfone  (cytosol)
   Genes: 1116027.3.2031_56.peg

160. Sitagliptin M3 (Ether Glucuronide Conjugate Of A Hydroxylated Derivative) beta-glucuronidase
   H2O + Sitagliptin M3 (Ether Glucuronide Conjugate Of A Hydroxylated Derivative) => D-glucuronate + Sitagliptin  (cytosol)
   Genes: 1116027.3.2031_56.peg

161. Sitagliptin M4 (N-Carbomyl Glucuronide Conjugate) beta-glucuronidase
   H2O + H+ + Sitagliptin M4 (N-Carbomyl Glucuronide Conjugate) => CO2 + D-glucuronate + Sitagliptin  (cytosol)
   Genes: 1116027.3.2031_56.peg

162. S-4-Hydroxywarfarin Glucuronate beta-glucuronidase
   S-4-Hydroxywarfarin Glucuronate + H2O => S-4-Hydroxywarfarin + D-glucuronate + 2 H+  (cytosol)
   Genes: 1116027.3.2031_56.peg

163. S-6-Hydroxywarfarin Glucuronate beta-glucuronidase
   S-6-Hydroxywarfarin Glucuronate + H2O => S-6-Hydroxywarfarin + D-glucuronate + 2 H+  (cytosol)
   Genes: 1116027.3.2031_56.peg

164. N-(2-Methyl-3-Chlorophenyl)-Anthranilic Acid beta-glucuronidase
   H2O + N-(2-Methyl-3-Chlorophenyl)-Anthranilic Acid => D-glucuronate + H+ + Tolfenamic Acid  (cytosol)
   Genes: 1116027.3.2031_56.peg

165. Troglitazone Glucuronide beta-glucuronidase
   H2O + Troglitazone Glucuronide => D-glucuronate + Troglitazone  (cytosol)
   Genes: 1116027.3.2031_56.peg

166. NAD(P) transhydrogenase, periplasmatic, EC 1.6.1.1
   2 H+ [periplasm] + NADH [cytosol] + NADP+ [cytosol] => 2 H+ [cytosol] + NAD+ [cytosol] + NADPH [cytosol]

167. N-(2-Hydroxymethyl-3-Chlorophenyl)-Anthranilic Acid beta-glucuronidase
   H2O + N-(2-Hydroxymethyl-3-Chlorophenyl)-Anthranilic Acid => D-glucuronate + H+ + Tolfenamic Acid 2  (cytosol)
   Genes: 1116027.3.2031_56.peg

168. N-(2-Hydroxymethyl-3-Chloro-4-Hydroxyphenyl)-Anthranilic Acid beta-glucuronidase
   H2O + N-(2-Hydroxymethyl-3-Chloro-4-Hydroxyphenyl)-Anthranilic Acid => D-glucuronate + H+ + Tolfenamic Acid 2A  (cytosol)
   Genes: 1116027.3.2031_56.peg

169. N-(2-Formyl-3-Chlorophenyl) Anthranilic Acid beta-glucuronidase
   H2O + N-(2-Formyl-3-Chlorophenyl) Anthranilic Acid => D-glucuronate + H+ + Tolfenamic Acid 3  (cytosol)
   Genes: 1116027.3.2031_56.peg

170. Tolfenamic Acid M4A beta-glucuronidase
   H2O + Tolfenamic Acid M4A => D-glucuronate + H+ + Tolfenamic Acid 1A  (cytosol)
   Genes: 1116027.3.2031_56.peg

171. N-(2-Methyl-3- Chloro-4-Hydroxyphenyl)-Anthranilic Acid beta-glucuronidase
   H2O + N-(2-Methyl-3- Chloro-4-Hydroxyphenyl)-Anthranilic Acid => D-glucuronate + H+ + Tolfenamic Acid 1A  (cytosol)
   Genes: 1116027.3.2031_56.peg

172. Tolfenamic Acid M5A beta-glucuronidase
   H2O + Tolfenamic Acid M5A => D-glucuronate + Tolfenamic Acid 1B  (cytosol)
   Genes: 1116027.3.2031_56.peg

173. Tolfenamic Acid M5B beta-glucuronidase
   H2O + Tolfenamic Acid M5B => D-glucuronate + N-(2-Methyl-3-Chloro-5-Hydroxyphenyl)-Anthranilic Acid  (cytosol)
   Genes: 1116027.3.2031_56.peg

174. N-(2-Methyl-3-Chloro-5-Hydroxyphenyl)-Anthranilic Acid beta-glucuronidase
   H2O + N-(2-Methyl-3-Chloro-5-Hydroxyphenyl)-Anthranilic Acid => D-glucuronate + H+ + Tolfenamic Acid 1B  (cytosol)
   Genes: 1116027.3.2031_56.peg

175. N-(2-Carboxy-3-Chlorophenyl)-Anthranilic Acid beta-glucuronidase
   H2O + N-(2-Carboxy-3-Chlorophenyl)-Anthranilic Acid => D-glucuronate + H+ + Tolfenamic Acid 4  (cytosol)
   Genes: 1116027.3.2031_56.peg

176. N-(2-Methyl-3-Chloro-4-Metoxyphenyl)-Anthranilic Acid beta-glucuronidase
   H2O + N-(2-Methyl-3-Chloro-4-Metoxyphenyl)-Anthranilic Acid => D-glucuronate + H+ + Tolfenamic Acid 1X  (cytosol)
   Genes: 1116027.3.2031_56.peg

177. Telmisartan Glucuronide beta-glucuronidase
   H2O + Telmisartan Glucuronide => D-glucuronate + H+ + Telmisartan  (cytosol)
   Genes: 1116027.3.2031_56.peg

178. Tolcapone N-Acetyl Amino Glucuronide beta-glucuronidase
   H2O + Tolcapone N-Acetyl Amino Glucuronide => D-glucuronate + Tolcapone N-Acetyl Amino Metabolite  (cytosol)
   Genes: 1116027.3.2031_56.peg

179. Tolcapone Amine Glucuronide beta-glucuronidase
   H2O + Tolcapone Amine Glucuronide => D-glucuronate + Tolcapone Amine Derivative  (cytosol)
   Genes: 1116027.3.2031_56.peg

180. Tolcapone 3-Beta-D-Glucuronide beta-glucuronidase
   H2O + Tolcapone 3-Beta-D-Glucuronide => D-glucuronate + Tolcapone  (cytosol)
   Genes: 1116027.3.2031_56.peg

181. Tempol 1-O-Glucuronide And 4-O-Glucoside beta-glucuronidase
   H2O + Tempol 1-O-Glucuronide And 4-O-Glucoside => D-glucuronate + H+ + Tempol 4-O-Glucoside  (cytosol)
   Genes: 1116027.3.2031_56.peg

182. Tempol 4-O-Glucuronide beta-glucuronidase
   H2O + Tempol 4-O-Glucuronide => D-glucuronate + H+ + Tempol Hydroxylamine  (cytosol)
   Genes: 1116027.3.2031_56.peg

183. thiomethyl-sulphoxide-acetaminophen-glucuronide beta-glucuronidase
   H2O + thiomethyl-sulphoxide-acetaminophen-glucuronide => D-glucuronate + thiomethyl-sulphoxide-conjugate-acetaminophen  (cytosol)
   Genes: 1116027.3.2031_56.peg

184. Eltrombopag M3 (Glucuronide Conjugate) beta-glucuronidase
   2 S-Adenosyl-L-homocysteine + Eltrombopag M3 (Glucuronide Conjugate) + 4 H+ + 2 NADH => 2 S-Adenosyl-L-methionine + D-glucuronate + 2 NAD+ + Sb-611855 (Intermediate Of M3)  (cytosol)
   Genes: 1116027.3.2031_56.peg

185. glucuronide-conjugate of 3-methoxy-acetaminophen beta-glucuronidase
   S-Adenosyl-L-methionine + glucuronide-conjugate of 3-methoxy-acetaminophen + H2O => 3-methoxy-acetaminophen + S-Adenosyl-L-homocysteine + D-glucuronate + H+  (cytosol)
   Genes: 1116027.3.2031_56.peg

Subsystem: Drug metabolism